Organism: Bradyrhizobium elkanii USDA 76
Category: Metabolite Pathway / Metabolic
Propagated by homology from SMP0002107

Description:
ADP-L-glycero-β-D-manno-heptose is a precursor for the inner core lipopolysaccharide (LPS), which is the outer membrane of Gram-negative bacteria. LPS is consisted of lipid A, a core oligosaccharide, and an O-specific polysaccharide (O antigen). This biosynthesis pathway starts with catalyzation of D-sedoheptulose 7-phosphate that produced from pentose phosphate pathway to form D-glycero-D-manno-heptose 7-phosphate by lysophospholipid acyltransferase. D-glycero-D-manno-heptose 7-phosphate later undergoes catalyze to form D-glycero-β-D-manno-heptose 1,7-bisphosphate by fused heptose 7-phosphate kinase (also known as heptose 1-phosphate adenyltransferase) that powered by ATP. D-glycero-β-D-manno-heptose 1,7-bisphosphate will go through hydrolysis by D,D-heptose 1,7-bisphosphate phosphatase to form D-glycero-β-D-manno-heptose 1-phosphate and a phosphate. D-glycero-β-D-manno-heptose 1-phosphate will form ADP-D-Glycero-D-manno-heptose and diphosphate, and eventually ADP-D-Glycero-D-manno-heptose will be biotransformed to ADP-L-glycero-β-D-manno-heptose as the end product of this pathway by ADP-L-glycero-D-mannoheptose-6-epimerase.

Pathway: ADP-L-glycero-beta-D-manno-heptose Biosynthesis (SMP0484308)